One subsystem of KBase model GCF_000007525.1, a genome-scale metabolic model of Bifidobacterium longum NCC2705: 10 reactions and 7 genes.
The model file names no subsystems; reactions are grouped by the subsystem or pathway that their identifiers have in BiGG, VMH, KEGG or MetaCyc, so a group may be only a fragment of its pathway.

1. CoA:apo-[acyl-carrier-protein] pantetheinephosphotransferase, EC 2.7.8.-, 2.7.8.7
   CoA + apo-ACP <-> Adenosine 3-5-bisphosphate + ACP  (cytosol)
   Genes: BL1538

2. ATP:pantothenate 4'-phosphotransferase, EC 2.7.1.33
   ATP + PAN <-> ADP + H+ + 4-phosphopantothenate  (cytosol)
   Genes: BL1162

3. (R)-4'-Phosphopantothenate:L-cysteine ligase, EC 6.3.2.5, 6.3.2.51
   ATP + L-Cysteine + 4-phosphopantothenate -> PPi + AMP + 2 H+ + (R)-4'-Phosphopantothenoyl-L-cysteine  (cytosol)

4. N-[(R)-4'-Phosphopantothenoyl]-L-cysteine carboxy-lyase, EC 4.1.1.36
   H+ + (R)-4'-Phosphopantothenoyl-L-cysteine -> CO2 + Phosphopantetheine  (cytosol)

5. ATP:pantetheine-4'-phosphate adenylyltransferase, EC 2.7.7.3
   ATP + Phosphopantetheine <-> PPi + Dephospho-CoA  (cytosol)
   Genes: BL0291

6. ATP:dephospho-CoA 3'-phosphotransferase, EC 2.7.1.24
   ATP + Dephospho-CoA -> ADP + CoA + H+  (cytosol)
   Genes: BL0991

7. (R)-Pantoate:NADP+ 2-oxidoreductase, EC 1.1.1.169
   NADP + Pantoate <-> NADPH + H+ + 2-Dehydropantoate  (cytosol)
   Genes: BL0531 and BL0530

8. 2,3-Dihydroxy-3-methylbutanoate:NADP+ oxidoreductase (isomerizing), EC 1.1.1.86
   NADPH + H+ + ALCTT <-> NADP + 2,3-Dihydroxy-isovalerate  (cytosol)
   Genes: BL0531 and BL0530

9. 2,3-Dihydroxy-3-methylbutanoate hydro-lyase, EC 4.2.1.9
   2,3-Dihydroxy-isovalerate -> H2O + 3-Methyl-2-oxobutanoate  (cytosol)
   Genes: BL1788

10. 5,10-Methylenetetrahydrofolate:3-methyl-2-oxobutanoate hydroxymethyltransferase, EC 2.1.2.11
   H2O + 3-Methyl-2-oxobutanoate + 5-10-Methylenetetrahydrofolate -> Tetrahydrofolate + 2-Dehydropantoate  (cytosol)

Subsystem: Pantothenate and CoA biosynthesis